One subsystem of SRR22360841_bin.2 (ParkinsonLab/Chicken_microbiome), a genome-scale metabolic model of an organism or community that the file does not name: 19 reactions and 4 genes.

reaction | equation | compartment | EC | gene rule | PMID
acetyl-CoA:phosphate acetyltransferase | Phosphate + Acetyl-CoA <=> CoA + Acetylphosphate | cytosol | 2.3.1.8 | k141_344_1138_158 | -
ATP:acetate phosphotransferase | ATP + Acetate <=> ADP + Acetylphosphate | cytosol | 2.7.2.1 | k141_3109_6_1052 | -
Ethanol:NAD+ oxidoreductase | NAD + Ethanol <=> H+ + NADH + Acetaldehyde | cytosol | 1.1.1.1 | k141_9955_6_1184 | -
Glycerol:NAD+ oxidoreductase | NAD + Glycerol <=> H+ + NADH + D-Glyceraldehyde | cytosol | 1.1.1.1 | k141_6732_899_123 or k141_9955_6_1184 | -
Retinol:NAD+ oxidoreductase | NAD + Retinol <=> H+ + NADH + Retinal | cytosol | 1.1.1.1 | k141_9955_6_1184 | -
Propane-1,3-diol:NAD+ 1-oxidoreductase | H+ + NADH + Propanal <=> NAD + Optal | cytosol | 1.1.1.1 | k141_9955_6_1184 | -
Phenylethylalcohol:NAD+ oxidoreductase | NAD + 2-phenylethanol <=> H+ + NADH + alpha-Tolualdehyde | cytosol | 1.1.1.1 | k141_9955_6_1184 | -
4-Hydroxyphenylethanol:NAD+ oxidoreductase | NAD + Tyrosol <=> H+ + NADH + 4-Hydroxyphenylacetaldehyde | cytosol | 1.1.1.1 | k141_9955_6_1184 | -
rxn03282 | NAD + 5beta-Cholestane-3alpha,7alpha,26-triol <=> H+ + NADH + 3alpha,7alpha-Dihydroxy-5beta-cholestan-26-al | cytosol | 1.1.1.1 | k141_9955_6_1184 | -
3,4-Dihydroxyphenylethyleneglycol:NAD+ oxidoreductase | NAD + 3,4-Dihydroxyphenylethyleneglycol <=> H+ + NADH + 3,4-Dihydroxymandelaldehyde | cytosol | 1.1.1.1 | k141_9955_6_1184 | -
3-Methylbutanol:NAD(P) oxidoreductase | NAD + Isoamyl alcohol <=> H+ + NADH + 3-Methylbutanal | cytosol | 1.1.1.1 | k141_9955_6_1184 | -
1-hydroxymethylnaphthalene:NAD+ oxidoreductase | NAD + 1-Naphthalenemethanol <=> H+ + NADH + 1-Naphthaldehyde | cytosol | 1.1.1.1 | k141_9955_6_1184 | -
(2-naphthyl)methanol:NAD+ oxidoreductase | NAD + (2-Naphthyl)methanol <=> H+ + NADH + 2-Naphthaldehyde | cytosol | 1.1.1.1 | k141_9955_6_1184 | -
Trichloroethanol:NAD+ oxidoreductase | H+ + NADH + Chloral hydrate => H2O + NAD + Trichloroethanol | cytosol | 1.1.1.1 | k141_9955_6_1184 | -
alcophosphamide:NAD+ oxidoreductase | H+ + NADH + Aldophosphamide <=> NAD + Alcophosphamide | cytosol | 1.1.1.1 | k141_9955_6_1184 | -
2-phenyl-1,3-propanediol monocarbamate:NAD+ oxidoreductase | NAD + 2-Phenyl-1,3-propanediol monocarbamate <=> H+ + NADH + 3-Carbamoyl-2-phenylpropionaldehyde | cytosol | 1.1.1.1 | k141_9955_6_1184 | -
4-hydroxy-5-phenyltetrahydro-1,3-oxazin-2-one:NAD+ oxidoreductase | NAD + 4-Hydroxy-5-phenyltetrahydro-1,3-oxazin-2-one <=> H+ + NADH + 5-Phenyl-1,3-oxazinane-2,4-dione | cytosol | 1.1.1.1 | k141_9955_6_1184 | -
trans-3-Chloro-2-propene-1-ol:NAD+ oxidoreductase | NAD + trans-3-Chloro-2-propene-1-ol <=> H+ + NADH + 3-Chloroallyl aldehyde | cytosol | 1.1.1.1 | k141_9955_6_1184 | -
cis-3-Chloro-2-propene-1-ol:NAD+ oxidoreductase | NAD + cis-3-Chloro-2-propene-1-ol <=> H+ + NADH + cis-3-Chloroallyl aldehyde | cytosol | 1.1.1.1 | k141_9955_6_1184 | -

Subsystem: ethanolamine utilization